De Novo Triacylglycerol Biosynthesis TG(20:2(11Z,14Z)/22:2(13Z,16Z)/22:4(7Z,10Z,13Z,16Z)) (SMP0067817, PW068827)

Organism: Mus musculus
Category: Metabolite Pathway / Metabolic
Propagated by homology from SMP0034780

Summary:
A triglyceride (TG, triacylglycerol, TAG, or triacylglyceride) is an ester derived from glycerol and three fatty acids. Triglycerides are the main constituents of body fat in humans and other animals, as well as vegetable fat. They are also present in the blood to enable the bidirectional transference of adipose fat and blood glucose from the liver, and are a major component of human skin oils (Wikipedia). De novo biosynthesis of triglycerides is also known as the phosphatidic acid pathway, and it is mainly associated with the liver and adipose tissue. All membrane-localized enzymes are coloured dark green in the image. First, dihydroxyacetone phosphate (or glycerone phosphate) from glycolysis is used by the cytosolic enzyme glycerol-3-phosphate dehydrogenase [NAD(+)] to synthesize sn-glycerol 3-phosphate. Second, the mitochondrial outer membrane enzyme glycerol-3-phosphate acyltransferase esterifies an acyl-group to the sn-1 position of sn-glycerol 3-phosphate to form 1-acyl-sn-glycerol 3-phosphate (lysophosphatidic acid or LPA). The next three steps are localized to the endoplasmic reticulum membrane. The enzyme 1-acyl-sn-glycerol-3-phosphate acyltransferase converts LPA into phosphatidic acid (1,2-diacyl-sn-glycerol 3-phosphate) by esterifying an acyl-group to the sn-2 position of the glycerol backbone. Next, magnesium-dependent phosphatidate phosphatase catalyzes the conversion of phosphatidic acid into diacylglycerol. Last, the enzyme diacylglycerol O-acyltransferase synthesizes triacylglycerol from diacylglycerol and a fatty acyl-CoA.

Reactions:
1. NADH + Dihydroxyacetone phosphate + Hydrogen Ion => NAD + Glycerol 3-phosphate; enzyme: Glycerol-3-phosphate dehydrogenase [NAD(+)], cytoplasmic (Gpd1)
2. Eicosadienoyl-CoA + Glycerol 3-phosphate => Coenzyme A + LPA(20:2(11Z,14Z)/0:0); enzyme: Glycerol-3-phosphate acyltransferase 1, mitochondrial (Gpam)
3. Transport: LPA(20:2(11Z,14Z)/0:0) [Mitochondrial Outer Membrane] => LPA(20:2(11Z,14Z)/0:0) [Endoplasmic Reticulum Membrane]
4. Docosadienoyl-CoA + LPA(20:2(11Z,14Z)/0:0) => Coenzyme A + PA(20:2(11Z,14Z)/22:2(13Z,16Z)); enzyme: 1-acyl-sn-glycerol-3-phosphate acyltransferase beta (Agpat2)
5. Water + PA(20:2(11Z,14Z)/22:2(13Z,16Z)) => DG(20:2(11Z,14Z)/22:2(13Z,16Z)/0:0) + Phosphate; enzyme: Phosphatidate phosphatase LPIN1 (Lpin1)
6. DG(20:2(11Z,14Z)/22:2(13Z,16Z)/0:0) + Adrenoyl-CoA => Coenzyme A + TG(20:2(11Z,14Z)/22:2(13Z,16Z)/22:4(7Z,10Z,13Z,16Z)); enzyme: Diacylglycerol O-acyltransferase 1 (Dgat1)

Linked pathways:
Glycolysis via Dihydroxyacetone phosphate

Proteins:
Diacylglycerol O-acyltransferase 1 (Dgat1, Q9Z2A7); Glycerol-3-phosphate acyltransferase 1, mitochondrial (Gpam, Q61586); Phosphatidate phosphatase LPIN1 (Lpin1, Q91ZP3); 1-acyl-sn-glycerol-3-phosphate acyltransferase beta (Agpat2, Q8K3K7); Glycerol-3-phosphate dehydrogenase [NAD(+)], cytoplasmic (Gpd1, P13707)

Metabolites:
Adrenoyl-CoA; Coenzyme A; DG(20:2(11Z,14Z)/22:2(13Z,16Z)/0:0); Dihydroxyacetone phosphate; Docosadienoyl-CoA; Eicosadienoyl-CoA; Glycerol 3-phosphate; Hydrogen Ion; LPA(20:2(11Z,14Z)/0:0); NAD; NADH; PA(20:2(11Z,14Z)/22:2(13Z,16Z)); Phosphate; TG(20:2(11Z,14Z)/22:2(13Z,16Z)/22:4(7Z,10Z,13Z,16Z)); Water

References:
PMID 8944226, PMID 3027100, PMID 3755721, PMID 3015943, PMID 11792863, PMID 11138012, PMID 16141072